EMBL GEMs Libanicoccus massiliensis Marseille P3237: Nucleotide Metabolism
Organism: Libanicoccus massiliensis Marseille P3237
3 reactions and 3 genes.
The model file names no subsystems; reactions are grouped by the subsystem or pathway that their identifiers have in BiGG, VMH, KEGG or MetaCyc, so a group may be only a fragment of its pathway.

1. Adenylate kinase (Inorganic triphosphate) (ADK2), EC 2.7.4.3
   AMP + Inorganic triphosphate <-> ADP + Diphosphate  (cytosol)
   Genes: WP_073296238.1

2. CTP synthase  NH3 (CTPS1), EC 6.3.4.2
   ATP + Ammonium + UTP -> ADP + CTP + 2 H+ + Phosphate  (cytosol)
   Genes: WP_073295212.1

3. 5-Methylcytosine aminohydrolase (MCSNAH), EC 3.5.4.1
   H+ + H2O + 5-Methylcytosine <-> Ammonium + Thymine  (cytosol)
   Genes: WP_073297542.1